One subsystem of AGORA2 Atopobium vaginae DSM 15829, a genome-scale metabolic model of Atopobium vaginae DSM 15829, version 2.01: 6 reactions.

1. Cobinamide adenyltransferase, EC 2.5.1.17
   ATP + Cobinamide + H+ ⇌ Adenosyl cobinamide + triphosphate(5-)  (cytosol)

2. Adenosyl cobinamide kinase, EC 2.7.1.156
   Adenosyl cobinamide + ATP → Adenosyl cobinamide phosphate + ADP + H+  (cytosol)

3. Adenosyl cobinamide phosphate guanyltransferase, EC 2.7.1.156
   Adenosyl cobinamide phosphate + GTP + H+ → Adenosine-GDP-cobinamide + Diphosphate  (cytosol)

4. Adenosylcobalamin 5-phosphate synthase, EC 3.1.3.73
   Adenosine-GDP-cobinamide + N1-(alpha-D-ribosyl)-5,6-dimethylbenzimidazole → Adenosylcobalamin + GMP + H+  (cytosol)

5. Oxygen Independent coproporphyrinogen-III oxidase, EC 1.3.99.22
   2 S-Adenosyl-L-methionine + Coproporphyrinogen III → 2 CO2 + 2 5-Deoxyadenosine + 2 L-methionine + Protoporphyrinogen IX  (cytosol)

6. alpha-ribazole 5-phosphate phosphatase, EC 3.1.3.-
   N1-(5-Phospho-alpha-D-ribosyl)-5,6-dimethylbenzimidazole + H2O → phosphate + N1-(alpha-D-ribosyl)-5,6-dimethylbenzimidazole  (cytosol)

Subsystem: Vitamin B12 metabolism